bin17.fa_assembly.RAST.mdl (vicru93/Community-scale-metabolic-modelling-in-AD): Exchange and demand reactions
Organism: an organism or community that the file does not name
98 reactions.

Boundary reactions, extracellular space, both ways: NADP; Riboflavin; Gly-Cys; NO; L-Lysine; Gly-Leu; GMP; 4-Hydroxybenzoate; Pb; O2; Mn2+; L-Valine; Pyruvate; Gly-Met; chromate; H2O; Nitrous oxide; Fe-enterochlin; D-Ribose; Mg; gly-glu-L; D-Methionine; n-Butanol; L-Isoleucine; Na+; K+; L-Histidine; Folate; ala-L-asp-L; Methanol; L-Methionine; L-alanylglycine; L-Aspartate; L-Leucine; Acetate; Amylotriose; AMP; L-Tryptophan; Ala-Gln; fe3; PAN; ARSENOBETAINE; Cys-Gly; gly-asp-L; L-methionine R-oxide; Sulfite; D-Serine; Galactose; L-Serine; Melibiose; Ala-Ala; BET; Glycine; gly-asn-L; Co2+; H2S2O3; met-L-ala-L; Gly-Gln; Ala-Leu; Maltose; Enterobactin; Ethanol; Zn2+; Thiamin; Maltohexaose; Ca2+; Phosphate; D-Lactate; L-Glutamate; CoA; Cu2+; Fe2+; Ornithine; L-Methionine S-oxide; Tetrathionate; Gly-Tyr; Cl-; Ala-His; ala-L-glu-L; gly-pro-L; Gly-Phe; tungstate; H+; D-Glucose; Acetaldehyde; Hg2+; ABEE; Putrescine; H2S; Formate; CO2; Cd2+; Spermidine; NH3; D-Alanine; ala-L-Thr-L.
Boundary reactions, cytosol, leaves the system: glycogen(n-1); Biomass.